One subsystem of AGORA 1.03 Eggerthia catenaformis OT 569 = DSM 20559, a genome-scale metabolic model of Eggerthia catenaformis OT 569 = DSM 20559: 13 reactions and 16 genes.

reaction | equation | compartment | EC | gene rule | PMID
aspartate kinase, irreversible | L-aspartate(1-) + ATP -> 4-Phospho-L-aspartate + ADP | cytosol | - | 999415.3.peg.738 or 999415.3.peg.82 | -
aspartate-semialdehyde dehydrogenase | L-Aspartate 4-semialdehyde + NADP+ + phosphate <-> 4-Phospho-L-aspartate + H+ + NADPH | cytosol | 1.2.1.11 | 999415.3.peg.1275 | -
choline dehydrogenase | Choline + NAD+ -> betaine aldehyde + H+ + NADH | cytosol | 1.1.1, 1.1.1.1 | g.32469.CDS.1224 or g.32469.CDS.1382 or g.32469.CDS.307 | -
glycine cleavage complex | S-Aminomethyldihydrolipoylprotein + 5,6,7,8-Tetrahydrofolate -> Dihydrolipolprotein + 5,10-Methylenetetrahydrofolate + Ammonium | cytosol | 2.1.2.10 | g.32469.CDS.1047 | -
Glycine Hydroxymethyltransferase, Reversible | L-serine + 5,6,7,8-Tetrahydrofolate <-> Glycine + H2O + 5,10-Methylenetetrahydrofolate | cytosol | 2.1.2.1 | 999415.3.peg.97 | -
homoserine dehydrogenase (NADH) | L-homoserine + NAD+ <-> L-Aspartate 4-semialdehyde + H+ + NADH | cytosol | - | 999415.3.peg.1276 | -
homoserine dehydrogenase (NADPH) | L-homoserine + NADP+ <-> L-Aspartate 4-semialdehyde + H+ + NADPH | cytosol | 1.1.1.3 | 999415.3.peg.1276 | -
homoserine kinase | ATP + L-homoserine -> ADP + H+ + O-phosphonato-L-homoserine(2-) | cytosol | 2.7.1.39 | 999415.3.peg.277 | -
Threonine Synthase | H2O + O-phosphonato-L-homoserine(2-) -> phosphate + L-threonine | cytosol | 4.2.3.1 | 999415.3.peg.276 | -
L-Threonine Deaminase | L-threonine -> 2-Oxobutanoate + Ammonium | cytosol | 4.3.1.19 | - | -
3-Phospho-D-glycerateNAD+ 2-oxidoreductase | 3-Phospho-D-glycerate + NAD+ <-> 3-phosphonatooxypyruvate(3-) + H+ + NADH | cytosol | - | 999415.3.peg.202 or 999415.3.peg.427 or 999415.3.peg.884 | -
Phosphoserine Transaminase | 3-phosphonatooxypyruvate(3-) + L-glutamate(1-) -> 2-Oxoglutarate + O-Phospho-L-serine | cytosol | 2.6.1.52 | 999415.3.peg.201 | -
Phosphoserine Phosphatase (L-Serine) | H2O + O-Phospho-L-serine -> phosphate + L-serine | cytosol | 3.1.3.3 | 999415.3.peg.1735 | -

Genes: 999415.3.peg.1275, 999415.3.peg.738, 999415.3.peg.82, g.32469.CDS.1224, g.32469.CDS.1382, g.32469.CDS.307, g.32469.CDS.1047, 999415.3.peg.97, 999415.3.peg.1276, 999415.3.peg.277, 999415.3.peg.202, 999415.3.peg.427, 999415.3.peg.884, 999415.3.peg.201, 999415.3.peg.1735, 999415.3.peg.276

Subsystem: Glycine, serine, alanine, and threonine metabolism